m9-EX_T4hcinnm_e:2.02-EX_fer_e:1.4505Context_Model (extrevaro/e-merlin): Butanoate metabolism
Organism: Pseudomonas putida KT2440
3 reactions and 3 genes.
The model file names no subsystems; reactions are grouped by the subsystem or pathway that their identifiers have in BiGG, VMH, KEGG or MetaCyc, so a group may be only a fragment of its pathway.

1. HCO3 equilibration reaction (HCO3E), EC 4.2.1.1
   CO2 + H2O <-> H+ + Bicarbonate  (cytosol)
   Genes: PP_0100

2. 3-HYDROXYBUTYRATE-DEHYDROGENASE-RXN (BDH), EC 1.1.1.30
   (R)-3-Hydroxybutanoate + NAD+ <-> Acetoacetate + H+ + NADH  (cytosol)
   Genes: PP_3073

3. R R  butanediol dehydrogenase (BTDD_RR), EC 1.1.1.4
   R R 2 3 Butanediol C4H10O2 + NAD+ <-> R Acetoin C4H8O2 + H+ + NADH  (cytosol)
   Genes: PP_0552